# Carbon fixation pathways in prokaryotes - Cutibacterium acnes KPA171202
KEGG pathway pac00720
Organism: Cutibacterium acnes KPA171202 (Prokaryotes > Bacteria > Actinomycetota > Cutibacterium)
Projected from a reference pathway through KEGG orthologs, so not all of it need apply to this organism.
Class: Metabolism > Energy metabolism

Carbon fixation is an important pathway for autotrophs living in various environments. Plants and cyanobacteria fix CO2 as organic compounds using solar energy mainly by the reductive pentose phosphate cycle (also called Calvin cycle, Calvin-Benson cycle, or Calvin-Benson-Bassham cycle). There are, at least, five additional carbon fixation pathways known to exist in autotrophic bacteria and archaea, which differ in reducing compounds, energy source, and oxygen sensitivity of enzymes. (i) The reductive citric acid cycle (Arnon-Buchanan cycle) is found in microaerophiles and anaerobes, such as green sulfur bacteria. In one complete turn of this cycle, four molecules of CO2 are fixed by the enzymes that are sensitive to oxygen, resulting in the production of one molecule of oxaloacetate, which is itself an intermediate of the cycle. (ii) The reductive acetyl-CoA pathway (Wood-Ljungdahl pathway) is found in strictly anaerobic bacteria and archaea (Proteobacteria, Planctomycetes, Spirochaetes, and Euryarchaeota), some of which are methane-forming. A bifunctional enzyme, carbon monoxide dehydrogenase/acetyl-CoA synthase, catalyzes the reactions from CO2 to CO and from CO2 to a methyl group, and then to generate acetyl-CoA. (iii) The 3-hydroxypropionate bicycle is found in some green non-sulphur bacteria of the family Chloroflexaceae. In one complete turn of this bicycle, three molecules of bicarbonate are converted into one molecule of pyruvate. In addition, this bicycle provides the secondary benefit of useful intermediates for biosynthesis: acetyl-CoA, glyoxylate, and succinyl-CoA. (iv) The hydroxypropionate-hydroxybutyrate cycle is found in aerobic Crenarchaeota, Acidianus, Metallosphaera, and Sulfolobales. Some of the intermediates and the carboxylation reactions are the same as in the 3-hydroxypropionate bicycle. One complete turn of this cycle generates two molecules of acetyl-CoA, one of which is reutilized in the the cycle and the other is removed for cell material biosynthesis. (v) The dicarboxylate-hydroxybutyrate cycle was named after its intermediates: succinate (a kind of dicarboxylate) and hydroxybutyrate. This cycle has been found only in Ignicoccus hospitals, a strictly anaerobic hyperthermophilic archaea. Recent genome study suggests that this cycle may exist in Desulfurococcales (to which Ignicoccus belongs) and Thermoproteales (a taxon close to the origin of archaea). The first half of the cycle, from acetyl-CoA to succinate-CoA, corresponds to the reductive citric acid cycle and the latter half of the cycle, from succinate-CoA to two molecules of acetyl-CoA, corresponds to the hydroxypropionate-hydroxybutyrate cycle.

## Reductive citrate cycle (Arnon-Buchanan cycle) (module M00173, partly present)
1) Acetyl-CoA => Pyruvate. 2 Reduced ferredoxin + Acetyl-CoA + CO2 + 2 H+ <=> 2 Oxidized ferredoxin + Pyruvate + CoA (R01196, EC 1.2.7.1, 1.2.7.11). Catalysed by 2-oxoglutarate/2-oxoacid ferredoxin oxidoreductase subunit alpha: PPA1904; 2-oxoglutarate/2-oxoacid ferredoxin oxidoreductase subunit beta: PPA1905; pyruvate-ferredoxin/flavodoxin oxidoreductase: PPA0162. Alternatively: Pyruvate + CoA + Oxidized flavodoxin <=> Acetyl-CoA + CO2 + Reduced flavodoxin (R10866, EC 1.2.8.1). Catalysed by pyruvate-ferredoxin/flavodoxin oxidoreductase: PPA0162.
2) Pyruvate => Phosphoenolpyruvate. ATP + Pyruvate + Orthophosphate <=> AMP + Phosphoenolpyruvate + Diphosphate (R00206, EC 2.7.9.1). Catalysed by pyruvate, orthophosphate dikinase: PPA2048.
3) Phosphoenolpyruvate => Oxaloacetate. Reaction R00345. No gene is listed for this step.
4) Oxaloacetate => (S)-Malate. (S)-Malate + NAD+ <=> Oxaloacetate + NADH + H+ (R00342, EC 1.1.1.37). Catalysed by malate dehydrogenase: PPA1740.
5) (S)-Malate <=> Fumarate. (S)-Malate <=> Fumarate + H2O (R01082, EC 4.2.1.2). Catalysed by fumarate hydratase, class II: PPA2292.
6) Fumarate <=> Succinate. Quinone + Succinate <=> Hydroquinone + Fumarate (R02164, EC 1.3.5.1). Catalysed by succinate dehydrogenase flavoprotein subunit: PPA1438, PPA0951; succinate dehydrogenase iron-sulfur subunit: PPA1437, PPA0952; succinate dehydrogenase cytochrome b subunit: PPA1439, PPA0950.
7) Succinate => Succinyl-CoA. ATP + Succinate + CoA <=> ADP + Orthophosphate + Succinyl-CoA (R00405, EC 6.2.1.5). Catalysed by succinyl-CoA synthetase alpha subunit: PPA1754; succinyl-CoA synthetase beta subunit: PPA1755.
8) Succinyl-CoA => 2-Oxoglutarate. 2 Reduced ferredoxin + Succinyl-CoA + CO2 + 2 H+ <=> 2 Oxidized ferredoxin + 2-Oxoglutarate + CoA (R01197, EC 1.2.7.11, 1.2.7.3). Catalysed by 2-oxoglutarate/2-oxoacid ferredoxin oxidoreductase subunit alpha: PPA1904; 2-oxoglutarate/2-oxoacid ferredoxin oxidoreductase subunit beta: PPA1905.
9) 2-Oxoglutarate => Isocitrate. Isocitrate + NADP+ <=> 2-Oxoglutarate + CO2 + NADPH + H+ (R00267, EC 1.1.1.42). Catalysed by isocitrate dehydrogenase: PPA1738.
10) Isocitrate => cis-Aconitate. Isocitrate <=> cis-Aconitate + H2O (R01900, EC 4.2.1.3). Catalysed by aconitate hydratase: PPA1061.
11) cis-Aconitate => Citrate. Citrate <=> cis-Aconitate + H2O (R01325, EC 4.2.1.3). Catalysed by aconitate hydratase: PPA1061.
12) Citrate => (3S)-Citryl-CoA. Reaction R01322. No gene is listed for this step.
13) (3S)-Citryl-CoA => Oxaloacetate + Acetyl-CoA. Reaction R00354. No gene is listed for this step.

## Further reactions
  (S)-Methylmalonyl-CoA => (R)-Methylmalonyl-CoA. (R)-Methylmalonyl-CoA <=> (S)-Methylmalonyl-CoA (R02765, EC 5.1.99.1). Catalysed by methylmalonyl-CoA/ethylmalonyl-CoA epimerase: PPA1104.
  (R)-Methylmalonyl-CoA <=> Succinyl-CoA (R00833, EC 5.4.99.2). Catalysed by methylmalonyl-CoA mutase: PPA0596, PPA0595.
  3-Methylfumaryl-CoA => (3S)-Citramalyl-CoA. 3-Methylfumaryl-CoA + H2O <=> (3S)-Citramalyl-CoA (R09282, EC 4.2.1.153). Catalysed by 3-methylfumaryl-CoA hydratase: PPA2185.
  Formate + Tetrahydrofolate => 10-Formyltetrahydrofolate. Tetrahydrofolate + Formate + ATP <=> ADP + Orthophosphate + 10-Formyltetrahydrofolate (R00943, EC 6.3.4.3). Catalysed by formate--tetrahydrofolate ligase: PPA0049.
  10-Formyltetrahydrofolate => 5,10-Methenyltetrahydrofolate. 5,10-Methenyltetrahydrofolate + H2O <=> 10-Formyltetrahydrofolate + H+ (R01655, EC 3.5.4.9). Catalysed by methylenetetrahydrofolate dehydrogenase (NADP+) / methenyltetrahydrofolate cyclohydrolase: PPA1743.
  5,10-Methenyltetrahydrofolate => 5,10-Methylenetetrahydrofolate. 5,10-Methylenetetrahydrofolate + NADP+ <=> 5,10-Methenyltetrahydrofolate + NADPH (R01220, EC 1.5.1.5). Catalysed by methylenetetrahydrofolate dehydrogenase (NADP+) / methenyltetrahydrofolate cyclohydrolase: PPA1743.
